One subsystem of Path2Models BMID000000141361, a genome-scale metabolic model of Escherichia fergusonii (strain ATCC 35469 / DSM 13698 / CDC 0568-73): 30 reactions and 36 genes.
The model assigns no subsystems; reactions are grouped by the KEGG pathway of their KEGG reaction, so a group may be only a fragment of its pathway. Arrows are two-way because the pipeline did not curate directions.

1. 4-(2-carboxyphenyl)-4-oxobutanoyl-CoA dehydratase (cyclizing), EC 4.1.3.36
   H2O + 1,4-dihydroxy-2-naphthoyl-CoA(4-) ⇌ H(+) + 4-(2'-carboxyphenyl)-4-oxobutyryl-CoA  (intracellular)
   Genes: EFER_0906 or MetaCyc_GJJM_900_MONOMER

2. O-Succinylbenzoate:CoA ligase (AMP-forming), EC 6.2.1.26
   diphosphate(3-) + AMP + 4-(2'-carboxyphenyl)-4-oxobutyryl-CoA ⇌ CoA + 2-succinatobenzoate + ATP  (intracellular)
   Genes: EFER_0908 or MetaCyc_GJJM_902_MONOMER

3. (1R,6R)-6-hydroxy-2-succinylcyclohexa-2,4-diene-1-carboxylate hydrolyase (2-succinylbenzoate-forming), EC 4.2.1.113
   2-succinatobenzoate + H2O ⇌ (1R,6R)-2-(3-carboxylatopropanoyl)-6-hydroxycyclohexa-2,4-diene-1-carboxylate  (intracellular)
   Genes: EFER_0907 or MetaCyc_GJJM_901_MONOMER

4. 2-succinyl-6-hydroxy-2,4-cyclohexadiene-1-carboxylate synthase, EC 4.2.99.20
   (1R,6R)-2-(3-carboxylatopropanoyl)-6-hydroxycyclohexa-2,4-diene-1-carboxylate + pyruvate ⇌ 2-succinyl-5-enolpyruvyl-6-hydroxy-3-cyclohexene-1-carboxylate  (intracellular)
   Genes: EFER_0905 or MetaCyc_GJJM_899_MONOMER

5. 2-succinyl-5-enolpyruvyl-6-hydroxy-3-cyclohexene-1-carboxylate synthase, EC 2.2.1.9
   H(+) + 2-oxoglutarate + isochorismate(2-) ⇌ CO(2) + 2-succinyl-5-enolpyruvyl-6-hydroxy-3-cyclohexene-1-carboxylate  (intracellular)
   Genes: EFER_0904 or MetaCyc_GJJM_898_MONOMER

6. 4-hydroxy-3-polyprenylbenzoate carboxy-lyase, EC 4.1.1.-
   H(+) + 4-Hydroxy-3-polyprenylbenzoate ⇌ CO(2) + 2-Polyprenylphenol  (intracellular)
   Genes: EFER_0330 or EFER_0852 or EFER_3639

7. 2-polyprenylphenol,NADPH:oxygen oxidoreductase (6-hydroxylating)
   H2O + NADP(+) + 2-Polyprenyl-6-hydroxyphenol ⇌ H(+) + dioxygen + 2-Polyprenylphenol + NADPH  (intracellular)
   Genes: EFER_3645

8. R04987, EC 1.14.13.-
   3-(all-trans-octaprenyl)benzene-1,2-diol + H2O + NADP(+) ⇌ H(+) + 2-octaprenylphenol + dioxygen + NADPH  (intracellular)
   Genes: EFER_3645 or MetaCyc_GJJM_3651_MONOMER

9. 3-octaprenyl-4-hydroxybenzoate carboxy-lyase, EC 4.1.1.-
   H(+) + 4-hydroxy-3-octaprenylbenzoate ⇌ CO(2) + 2-octaprenylphenol  (intracellular)
   Genes: EFER_0330 or EFER_0852 or EFER_3639 or MetaCyc_GJJM_847_MONOMER or MetaCyc_GJJM_3645_MONOMER

10. all-trans-polyprenyl diphosphate:1,4-dihydroxy-2-naphthoate polyprenyltransferase, EC 2.5.1.74
   1,4-dihydroxy-2-naphthoate + all-trans-Octaprenyl diphosphate ⇌ diphosphate(3-) + CO(2) + 2-Demethylmenaquinone  (intracellular)
   Genes: EFER_3842

11. S-adenosyl-L-methione:demethylmenaquinone methyltransferase, EC 2.1.1.163
   H(+) + S-adenosyl-L-homocysteine + Menaquinone ⇌ S-adenosyl-L-methionine + 2-Demethylmenaquinone  (intracellular)
   Genes: EFER_3647

12. S-adenosyl-L-methionine:3-polyprenylcatechol 1-O-methyltransferase, EC 2.1.1.222
   H(+) + S-adenosyl-L-homocysteine + 2-Polyprenyl-6-methoxyphenol ⇌ S-adenosyl-L-methionine + 2-Polyprenyl-6-hydroxyphenol  (intracellular)
   Genes: EFER_0933

13. S-adenosyl-L-methionine:3-(all-trans-octaprenyl)benzene-1,2-diol 2-O-methyltransferase, EC 2.1.1.222, 2.1.1.64
   H(+) + 2-methoxy-6-(all-trans-octaprenyl)phenol + S-adenosyl-L-homocysteine ⇌ S-adenosyl-L-methionine + 3-(all-trans-octaprenyl)benzene-1,2-diol  (intracellular)
   Genes: EFER_0933 or MetaCyc_GJJM_927_MONOMER

14. R08781, EC 2.1.1.114, 2.1.1.64
   S-adenosyl-L-homocysteine + Ubiquinone ⇌ S-adenosyl-L-methionine + 2-Polyprenyl-3-methyl-5-hydroxy-6-methoxy-1,4-benzoquinone  (intracellular)
   Genes: EFER_0933

15. R08775, EC 1.14.13.-
   H2O + NADP(+) + 2-Polyprenyl-3-methyl-5-hydroxy-6-methoxy-1,4-benzoquinone ⇌ H(+) + dioxygen + NADPH + 2-Polyprenyl-3-methyl-6-methoxy-1,4-benzoquinone  (intracellular)
   Genes: EFER_2440

16. R08774, EC 2.1.1.201
   S-adenosyl-L-homocysteine + 2-Polyprenyl-3-methyl-6-methoxy-1,4-benzoquinone ⇌ S-adenosyl-L-methionine + 2-Polyprenyl-6-methoxy-1,4-benzoquinone  (intracellular)
   Genes: EFER_3647

17. R08773, EC 1.14.13.-
   H2O + 2-Polyprenyl-6-methoxy-1,4-benzoquinone ⇌ dioxygen + 2-Polyprenyl-6-methoxyphenol  (intracellular)
   Genes: EFER_2844

18. R04989, EC 1.14.13.-
   2-methoxy-6-(all-trans-octaprenyl)phenol + dioxygen + NADPH ⇌ 6-methoxy-2-octaprenyl-1,4-benzoquinone + H2O + NADP(+)  (intracellular)
   Genes: EFER_2844

19. methyltransferase, EC 2.1.1.163, 2.1.1.201
   H(+) + S-adenosyl-L-homocysteine + 2-Octaprenyl-3-methyl-6-methoxy-1,4-benzoquinone ⇌ S-adenosyl-L-methionine + 6-methoxy-2-octaprenyl-1,4-benzoquinone  (intracellular)
   Genes: EFER_3647

20. R05614, EC 2.1.1.64
   H(+) + S-adenosyl-L-homocysteine + Ubiquinone-8 ⇌ S-adenosyl-L-methionine + 5-hydroxy-6-methoxy-3-methyl-2-octaprenyl-1,4-benzoquinone  (intracellular)
   Genes: EFER_0933

21. 2-Octaprenyl-3-methyl-6-methoxy-1,4-benzoquinone ,NADPH2:oxygen oxidoreductase, EC 1.14.13.-
   H2O + NADP(+) + 5-hydroxy-6-methoxy-3-methyl-2-octaprenyl-1,4-benzoquinone ⇌ H(+) + dioxygen + NADPH + 2-Octaprenyl-3-methyl-6-methoxy-1,4-benzoquinone  (intracellular)
   Genes: EFER_2440

22. 4-Hydroxyphenylpyruvate:oxygen oxidoreductase (hydroxylating,decarboxylating), EC 1.13.11.27
   CO(2) + homogentisate ⇌ 3-(4-hydroxyphenyl)pyruvate + dioxygen  (intracellular)

23. L-tyrosine:2-oxoglutarate aminotransferase, EC 2.6.1.1, 2.6.1.5, 2.6.1.57, 2.6.1.9
   2-oxoglutarate + L-tyrosine zwitterion ⇌ 3-(4-hydroxyphenyl)pyruvate + L-glutamate  (intracellular)
   Genes: EFER_1072 or EFER_2104 or EFER_4146 or MetaCyc_GJJM_4136_MONOMER

24. R06859, EC 2.1.1.163
   H(+) + Phylloquinone + S-adenosyl-L-homocysteine ⇌ S-adenosyl-L-methionine + demethylphylloquinone  (intracellular)
   Genes: EFER_3647

25. R06858, EC 2.5.1.-
   1,4-dihydroxy-2-naphthoate + Phytyl diphosphate ⇌ diphosphate(3-) + CO(2) + demethylphylloquinone  (intracellular)
   Genes: EFER_3842

26. Polyisopentenylpyrolinate:4-hydroxybenzoate nonaprenyltransferase, EC 2.5.1.-, 2.5.1.39
   H(+) + diphosphate(3-) + 4-Hydroxy-3-polyprenylbenzoate ⇌ 4-hydroxybenzoate + all-trans-Polyprenyl diphosphate  (intracellular)
   Genes: EFER_4131

27. chorismate pyruvate-lyase (4-hydroxybenzoate-forming), EC 4.1.3.40
   4-hydroxybenzoate + pyruvate ⇌ chorismate(2-)  (intracellular)
   Genes: EFER_4130 or MetaCyc_GJJM_4120_MONOMER

28. chorismate hydroxymutase, EC 5.4.4.2, 5.4.99.6
   chorismate(2-) ⇌ isochorismate(2-)  (intracellular)
   Genes: EFER_0903 or EFER_2501 or MetaCyc_GJJM_897_MONOMER or MetaCyc_GJJM_2504_MONOMER

29. all-trans-octaprenyl-diphosphate:4-hydroxybenzoate 3-octaprenyltransferase, EC 2.5.1.-, 2.5.1.39
   4-hydroxybenzoate + all-trans-Octaprenyl diphosphate ⇌ diphosphate(3-) + 4-hydroxy-3-octaprenylbenzoate  (intracellular)
   Genes: EFER_4131 or MetaCyc_GJJM_4121_MONOMER

30. 1,4-dihydroxy-2-naphthoyl-CoA hydrolase, EC 3.1.2.28
   H2O + 1,4-dihydroxy-2-naphthoyl-CoA(4-) ⇌ H(+) + CoA + 1,4-dihydroxy-2-naphthoate  (intracellular)
   Genes: MetaCyc_GJJM_2366_MONOMER

Genes: EFER_0905, MetaCyc_GJJM_899_MONOMER, EFER_0906, MetaCyc_GJJM_900_MONOMER, EFER_0908, MetaCyc_GJJM_902_MONOMER, EFER_0907, MetaCyc_GJJM_901_MONOMER, EFER_0904, MetaCyc_GJJM_898_MONOMER, EFER_0933, MetaCyc_GJJM_927_MONOMER, EFER_3645, MetaCyc_GJJM_3651_MONOMER, EFER_0330, EFER_0852, EFER_3639, MetaCyc_GJJM_847_MONOMER, MetaCyc_GJJM_3645_MONOMER, EFER_4130, MetaCyc_GJJM_4120_MONOMER, EFER_0903, EFER_2501, MetaCyc_GJJM_897_MONOMER, MetaCyc_GJJM_2504_MONOMER, EFER_4131, MetaCyc_GJJM_4121_MONOMER, EFER_3647, EFER_3842, EFER_2844, EFER_2440, EFER_1072, EFER_2104, EFER_4146, MetaCyc_GJJM_4136_MONOMER, MetaCyc_GJJM_2366_MONOMER

Subsystem: Ubiquinone and other terpenoid-quinone biosynthesis